Organism: Homo sapiens
Category: Metabolite Pathway / Metabolic

Reactions
1. NADH + Dihydroxyacetone phosphate + Hydrogen Ion => NAD + Glycerol 3-phosphate; catalysed by Glycerol-3-phosphate dehydrogenase [NAD(+)], cytoplasmic (GPD1)
2. Isotetracosanoyl-CoA + Glycerol 3-phosphate => Coenzyme A + LPA(i-24:0/0:0); catalysed by Glycerol-3-phosphate acyltransferase 1, mitochondrial (GPAM)
3. Eicosanoyl-CoA + LPA(i-24:0/0:0) => Coenzyme A + PA(i-24:0/20:0); catalysed by 1-acyl-sn-glycerol-3-phosphate acyltransferase alpha (AGPAT1)
4. Water + PA(i-24:0/20:0) => DG(i-24:0/20:0/0:0) + Phosphate; catalysed by Phosphatidate phosphatase LPIN1 (LPIN1)
5. DG(i-24:0/20:0/0:0) + Pentadecanoyl-CoA => Coenzyme A + TG(i-24:0/20:0/15:0); catalysed by Diacylglycerol O-acyltransferase 1 (DGAT1)

Linked pathways
Glycolysis via Dihydroxyacetone phosphate

Proteins
Glycerol-3-phosphate acyltransferase 1, mitochondrial (GPAM, Q9HCL2); Glycerol-3-phosphate dehydrogenase [NAD(+)], cytoplasmic (GPD1, P21695); 1-acyl-sn-glycerol-3-phosphate acyltransferase alpha (AGPAT1, Q99943); Diacylglycerol O-acyltransferase 1 (DGAT1, O75907); Phosphatidate phosphatase LPIN1 (LPIN1, Q14693)

Metabolites
Coenzyme A; DG(i-24:0/20:0/0:0); Dihydroxyacetone phosphate; Eicosanoyl-CoA; Glycerol 3-phosphate; Hydrogen Ion; Isotetracosanoyl-CoA; LPA(i-24:0/0:0); NAD; NADH; PA(i-24:0/20:0); Pentadecanoyl-CoA; Phosphate; TG(i-24:0/20:0/15:0); Water

Summary
A triglyceride (TG, triacylglycerol, TAG, or triacylglyceride) is an ester derived from glycerol and three fatty acids. Triglycerides are the main constituents of body fat in humans and other animals, as well as vegetable fat. They are also present in the blood to enable the bidirectional transference of adipose fat and blood glucose from the liver, and are a major component of human skin oils. (Wikipedia) De novo biosynthesis of triglycerides is also known as the phosphatidic acid pathway, and it is mainly associated with the liver and adipose tissue. All membrane-localized enzymes are coloured dark green in the image. First, dihydroxyacetone phosphate (or glycerone phosphate) from glycolysis is used by the cytosolic enzyme glycerol-3-phosphate dehydrogenase [NAD(+)] to synthesize sn-glycerol 3-phosphate. Second, the mitochondrial outer membrane enzyme glycerol-3-phosphate acyltransferase esterifies an acyl-group to the sn-1 position of sn-glycerol 3-phosphate to form 1-acyl-sn-glycerol 3-phosphate (lysophosphatidic acid or LPA). The next three steps are localized to the endoplasmic reticulum membrane. The enzyme 1-acyl-sn-glycerol-3-phosphate acyltransferase converts LPA into phosphatidic acid (1,2-diacyl-sn-glycerol 3-phosphate) by esterifying an acyl-group to the sn-2 position of the glycerol backbone. Next, magnesium-dependent phosphatidate phosphatase catalyzes the conversion of phosphatidic acid into diacylglycerol. Last, the enzyme diacylglycerol O-acyltransferase synthesizes triacylglycerol from diacylglycerol and a fatty acyl-CoA.

References
PMID 18238778, PMID 21873652, PMID 16214399, PMID 8944226, PMID 24549054, PMID 7772607, PMID 14702039, PMID 17974005

Pathway: De Novo Triacylglycerol Biosynthesis TG(i-24:0/20:0/15:0) (SMP0042715, PW043619)